Lactobacillus delbrueckii subsp. lactis strain CNRZ700 (Tjmoutinho/Lactobacillus): Peptidoglycan biosynthesis
Organism: Lactobacillus delbrueckii subsp. lactis
7 reactions and 5 genes.
The model file names no subsystems; reactions are grouped by the subsystem or pathway that their identifiers have in BiGG, VMH, KEGG or MetaCyc, so a group may be only a fragment of its pathway.

reaction | equation | compartment | EC | gene rule | PMID
UDP-N-acetylmuramoyl-L-alanyl-D-glutamate:L-lysine gamma-ligase (ADP-forming) | ATP + L-Lysine + UDP-N-acetylmuramoyl-L-alanyl-D-glutamate ⇌ ADP + Phosphate + H+ + UDP-N-acetylmuramoyl-L-alanyl-D-glutamyl-L-lysine | cytosol | 6.3.2.7 | 29397_._10_._peg_._1876 | -
Undecaprenyl-diphosphate phosphohydrolase | H2O + Bactoprenyl diphosphate → Phosphate + 2 H+ + Undecaprenylphosphate | cytosol | 3.6.1.27 | 29397_._10_._peg_._216 | -
UDPMurAc(oyl-L-Ala-D-gamma-Glu-L-Lys-D-Ala-D-Ala):undecaprenyl-phosphate phospho-N-acetylmuramoyl-pentapeptide-transferase | Undecaprenylphosphate + UDPMurAc(oyl-L-Ala-D-gamma-Glu-L-Lys-D-Ala-D-Ala) ⇌ UMP + MurAc(oyl-L-Ala-D-gamma-Glu-L-Lys-D-Ala-D-Ala)-diphospho- undecaprenol | cytosol | 2.7.8.13 | 29397_._10_._peg_._71 | -
UDP-N-acetylmuramoyl-L-alanyl-gamma-D-glutamyl-meso-2,6-diaminopimeloyl-D-alanyl-D-alanine:undecaprenyl-phosphate phospho-N-acetylmuramoyl-pentapeptide-transferase | Undecaprenylphosphate + UDP-N-acetylmuramoyl-L-alanyl-D-glutamyl-6-carboxy-L-lysyl-D-alanyl- D-alanine ⇌ UMP + Undecaprenyl-diphospho-N-acetylmuramoyl-L-alanyl-D-glutamyl-meso-2-6-diaminopimeloyl-D-alanyl-D-alanine | cytosol | 2.7.8.13 | 29397_._10_._peg_._71 | -
UDP-N-acetyl-D-glucosamine:undecaprenyl-diphospho-N-acetylmuramoyl-L-alanyl-gamma-D-glutamyl-meso-2,6-diaminopimeloyl-D-alanyl-D-alanine 4-beta-N-acetylglucosaminlytransferase | UDP-N-acetylglucosamine + Undecaprenyl-diphospho-N-acetylmuramoyl-L-alanyl-D-glutamyl-meso-2-6-diaminopimeloyl-D-alanyl-D-alanine ⇌ UDP + Undecaprenyl-diphospho-N-acetylmuramoyl--N-acetylglucosamine-L-ala-D-glu-meso-2-6-diaminopimeloyl-D-ala-D-ala | cytosol | 2.4.1.227 | 29397_._10_._peg_._69 | -
UDP-N-acetyl-D-glucosamine:N-acetyl-alpha-D-muramyl(oyl-L-Ala-gamma-D-Glu-L-Lys-D-Ala-D-Ala)-diphosphoundecaprenol 4-beta-N-acetylglucosaminlytransferase | UDP-N-acetylglucosamine + MurAc(oyl-L-Ala-D-gamma-Glu-L-Lys-D-Ala-D-Ala)-diphospho- undecaprenol ⇌ UDP + Undecaprenyl-diphospho-N-acetylmuramoyl-(N-acetylglucosamine)-L-alanyl-gamma-D-glutamyl-L-lysyl-D-alanyl-D-alanine | cytosol | 2.4.1.227 | 29397_._10_._peg_._69 | -
Undecaprenyl-diphospho-N-acetylmuramoyl-(N-acetylglucosamine)-L-alanyl-gamma-D-glutamyl-L-lysyl-D-alanyl-D-alanine:ammonia ligase (ADP-forming) | ATP + NH3 + Undecaprenyl-diphospho-N-acetylmuramoyl-(N-acetylglucosamine)-L-alanyl-gamma-D-glutamyl-L-lysyl-D-alanyl-D-alanine → ADP + Phosphate + H+ + Undecaprenyl-diphospho-N-acetylmuramoyl-(N-acetylglucosamine)-L-alanyl-D-isoglutaminyl-L-lysyl-D-alanyl-D-alanine | cytosol | 6.3.5.- | 29397_._10_._peg_._1883 | -

Genes: 29397_._10_._peg_._69, 29397_._10_._peg_._71, 29397_._10_._peg_._1876, 29397_._10_._peg_._1883, 29397_._10_._peg_._216